Cardiolipin Biosynthesis CL(18:2(9Z,12Z)/16:1(9Z)/18:4(6Z,9Z,12Z,15Z)/22:5(7Z,10Z,13Z,16Z,19Z)) (SMP0217114)

Organism: Homo sapiens
Category: Metabolic

Description
Cardiolipin (CL) is an important component of the inner mitochondrial membrane where it constitutes about 20% of the total lipid composition. It is essential for the optimal function of numerous enzymes that are involved in mitochondrial energy metabolism (Wikipedia). Cardiolipin biosynthesis occurs mainly in the mitochondria, but there also exists an alternative synthesis route for CDP-diacylglycerol that takes place in the endoplasmic reticulum. This second route may supplement this pathway. All membrane-localized enzymes are coloured dark green in the image. First, dihydroxyacetone phosphate (or glycerone phosphate) from glycolysis is used by the cytosolic enzyme glycerol-3-phosphate dehydrogenase [NAD(+)] to synthesize sn-glycerol 3-phosphate. Second, the mitochondrial outer membrane enzyme glycerol-3-phosphate acyltransferase esterifies an acyl-group to the sn-1 position of sn-glycerol 3-phosphate to form 1-acyl-sn-glycerol 3-phosphate (lysophosphatidic acid or LPA). Third, the enzyme 1-acyl-sn-glycerol-3-phosphate acyltransferase converts LPA into phosphatidic acid (PA or 1,2-diacyl-sn-glycerol 3-phosphate) by esterifying an acyl-group to the sn-2 position of the glycerol backbone. PA is then transferred to the inner mitochondrial membrane to continue cardiolipin synthesis. Fourth, magnesium-dependent phosphatidate cytidylyltransferase catalyzes the conversion of PA into CDP-diacylglycerol. Fifth, CDP-diacylglycerol--glycerol-3-phosphate 3-phosphatidyltransferase synthesizes phosphatidylglycerophosphate (PGP). Sixth, phosphatidylglycerophosphatase and protein-tyrosine phosphatase dephosphorylates PGP to form phosphatidylglycerol (PG). Last, cardiolipin synthase catalyzes the synthesis of cardiolipin by transferring a phosphatidyl group from a second CDP-diacylglycerol to PG. It requires a divalent metal cation cofactor.

References
PMID 16678169, PMID 21173190, PMID 22409430, PMID 18238778, PMID 16460752, PMID 24549054, PMID 7772607, PMID 14702039, PMID 17974005